UTP and CTP dephosphorylation I in an organism or community that the file does not name
Subsystem of GCA_000156175.1 (dienerlab/2026_strain_course), a genome-scale metabolic model of an organism or community that the file does not name. It holds 4 reactions and 3 genes.

- H2O + ATP → Phosphate + H+ + ADP in the cytosol. ATP phosphohydrolase (protein-secreting) (EC 7.1.2.2), encoded by GG692710_1_1212.
- ATP + NH3 + UTP → Phosphate + 2 H+ + ADP + CTP in the cytosol. UTP:ammonia ligase(ADP-forming) (EC 6.3.4.2), encoded by GG692710_1_97.
- H2O + ATP + UTP + L-Glutamine → Phosphate + 2 H+ + ADP + L-Glutamate + CTP in the cytosol. UTP:L-glutamine amido-ligase (ADP-forming) (EC 6.3.4.2), encoded by GG692710_1_97.
- H2O + dCDP → Phosphate + 2 H+ + dCMP in the cytosol. dCDP nucleotidohydrolase (EC 3.6.1.9, 3.6.1.12, 3.6.1.65), encoded by GG692710_1_994.